Cardiolipin Biosynthesis CL(i-12:0/i-13:0/a-21:0/i-15:0)[rac] (SMP0557570)

Organism: Bos taurus
Category: Metabolite Pathway / Metabolic
Propagated by homology from SMP0382279

Description:
Cardiolipin (CL) is an important component of the inner mitochondrial membrane where it constitutes about 20% of the total lipid composition. It is essential for the optimal function of numerous enzymes that are involved in mitochondrial energy metabolism (Wikipedia). Cardiolipin biosynthesis occurs mainly in the mitochondria, but there also exists an alternative synthesis route for CDP-diacylglycerol that takes place in the endoplasmic reticulum. This second route may supplement this pathway. All membrane-localized enzymes are coloured dark green in the image. First, dihydroxyacetone phosphate (or glycerone phosphate) from glycolysis is used by the cytosolic enzyme glycerol-3-phosphate dehydrogenase [NAD(+)] to synthesize sn-glycerol 3-phosphate. Second, the mitochondrial outer membrane enzyme glycerol-3-phosphate acyltransferase esterifies an acyl-group to the sn-1 position of sn-glycerol 3-phosphate to form 1-acyl-sn-glycerol 3-phosphate (lysophosphatidic acid or LPA). Third, the enzyme 1-acyl-sn-glycerol-3-phosphate acyltransferase converts LPA into phosphatidic acid (PA or 1,2-diacyl-sn-glycerol 3-phosphate) by esterifying an acyl-group to the sn-2 position of the glycerol backbone. PA is then transferred to the inner mitochondrial membrane to continue cardiolipin synthesis. Fourth, magnesium-dependent phosphatidate cytidylyltransferase catalyzes the conversion of PA into CDP-diacylglycerol. Fifth, CDP-diacylglycerol--glycerol-3-phosphate 3-phosphatidyltransferase synthesizes phosphatidylglycerophosphate (PGP). Sixth, phosphatidylglycerophosphatase and protein-tyrosine phosphatase dephosphorylates PGP to form phosphatidylglycerol (PG). Last, cardiolipin synthase catalyzes the synthesis of cardiolipin by transferring a phosphatidyl group from a second CDP-diacylglycerol to PG. It requires a divalent metal cation cofactor.

Reactions among these elements:
1. Dihydroxyacetone phosphate + NADH => Glycerol 3-phosphate + NAD; catalyst: Glycerol-3-phosphate dehydrogenase [NAD(+)], cytoplasmic (GPD1)
2. Isododecanoyl-CoA + Glycerol 3-phosphate => Coenzyme A + LysoPA(i-12:0/0:0); catalyst: Glycerol-3-phosphate acyltransferase
3. LysoPA(i-12:0/0:0) + Isotridecanoyl-CoA => PA(i-12:0/i-13:0) + Coenzyme A; catalyst: 1-Acyl-sn-glycerol-3-phosphate acyltransferase epsilon
4. Cytidine triphosphate + PA(i-12:0/i-13:0) => Pyrophosphate + CDP-DG(i-12:0/i-13:0); catalyst: Phosphatidate cytidylyltransferase 2
5. CDP-DG(i-12:0/i-13:0) + Glycerol 3-phosphate => PGP(i-12:0/i-13:0) + Cytidine monophosphate; catalyst: CDP-diacylglycerol--glycerol-3-phosphate 3-phosphatidyltransferase, mitochondrial

Proteins:
Glycerol-3-phosphate dehydrogenase [NAD(+)], cytoplasmic (GPD1, Q5EA88); Glycerol-3-phosphate dehydrogenase [NAD(+)], cytoplasmic (GPD1, Q2HJE6); Phosphatidate cytidylyltransferase 2 (CDS2, A0JNC1); CDP-diacylglycerol--glycerol-3-phosphate 3-phosphatidyltransferase, mitochondrial (PGS1, Q2KJ28); Glycerol-3-phosphate acyltransferase; 1-Acyl-sn-glycerol-3-phosphate acyltransferase epsilon; Phosphatidylglycerophosphatase and protein-tyrosine phosphatase 1; Cardiolipin synthase

Genes in the diagram:
GPAM, AGPAT4, PTPMT1, CRLS1

Metabolites:
CDP-DG(a-21:0/i-15:0); CDP-DG(i-12:0/i-13:0); Coenzyme A; Cytidine monophosphate; Cytidine triphosphate; Dihydroxyacetone phosphate; Glycerol 3-phosphate; Hydrogen Ion; Isododecanoyl-CoA; Isotridecanoyl-CoA; LysoPA(i-12:0/0:0); NAD; NADH; PA(i-12:0/i-13:0); PG(16:0/16:0); PGP(i-12:0/i-13:0); Phosphate; Pyrophosphate; Water

References:
PMID 16305752, PMID 16276094, PMID 19393038